One subsystem of AGORA2 Lachnoclostridium nov ERR1022430, a genome-scale metabolic model of Lachnoclostridium nov ERR1022430, version 2.01: 10 reactions and 15 genes.
Reactions are grouped by the subsystem they have in other AGORA2 strains.

reaction | equation | compartment | EC | gene rule | PMID
3-deoxy-D-arabino-heptulosonate 7-phosphate synthetase | D-Erythrose 4-phosphate + H2O + Phosphoenolpyruvate => 2-Dehydro-3-deoxy-D-arabino-heptonate 7-phosphate + phosphate | cytoplasm | 4.1.2.15 | (ERR1022430.contigs.RAST.CDS.199 or ERR1022430.contigs.RAST.CDS.1226) and unknown gene and ERR1022430.contigs.RAST.CDS.2756 | -
3-dehydroquinate synthase | 2-Dehydro-3-deoxy-D-arabino-heptonate 7-phosphate => 3-Dehydroquinate + phosphate | cytoplasm | 4.2.3.4 | ERR1022430.contigs.RAST.CDS.3844 | -
3-dehydroquinate dehydratase, irreversible | 3-Dehydroquinate => 3-Dehydroshikimate + H2O | cytoplasm | 4.2.1.10 | ERR1022430.contigs.RAST.CDS.3128 | -
shikimate dehydrogenase | 3-Dehydroshikimate + H+ + NADPH <=> NADP+ + Shikimate | cytoplasm | 1.1.1.25 | ERR1022430.contigs.RAST.CDS.3126 | -
shikimate kinase | ATP + Shikimate => ADP + H+ + Shikimate 5-phosphate | cytoplasm | 2.7.1.71 | ERR1022430.contigs.RAST.CDS.3127 or ERR1022430.contigs.RAST.CDS.3490 | -
3-phosphoshikimate 1-carboxyvinyltransferase | Phosphoenolpyruvate + Shikimate 5-phosphate <=> 5-O-(1-Carboxyvinyl)-3-phosphoshikimate + phosphate | cytoplasm | 2.5.1.19 | ERR1022430.contigs.RAST.CDS.2758 | -
chorismate synthase | 5-O-(1-Carboxyvinyl)-3-phosphoshikimate => chorismate + phosphate | cytoplasm | 4.2.3.5 | ERR1022430.contigs.RAST.CDS.3014 | -
L-arogenate:2-oxoglutarate aminotransferase | L-Arogenate + Oxaloacetate <=> L-aspartate + Prephenate | cytoplasm | 2.6.1.57 | ERR1022430.contigs.RAST.CDS.4794 | -
prephenate dehydratase | H+ + Prephenate => CO2 + H2O + keto-phenylpyruvate | cytoplasm | 4.2.1.51 | ERR1022430.contigs.RAST.CDS.1820 | -
Phenylalanine Transaminase | 2-Oxoglutarate + L-phenylalanine <=> L-glutamate + keto-phenylpyruvate | cytoplasm | 2.6.1.1, 2.6.1.42, 2.6.1.5, 2.6.1.57, 2.6.1.58, 2.6.1.9 | ERR1022430.contigs.RAST.CDS.4794 or (unknown gene and (ERR1022430.contigs.RAST.CDS.4793 or ERR1022430.contigs.RAST.CDS.775 or ERR1022430.contigs.RAST.CDS.356)) | -

Genes: ERR1022430.contigs.RAST.CDS.3014, ERR1022430.contigs.RAST.CDS.199, ERR1022430.contigs.RAST.CDS.1226, ERR1022430.contigs.RAST.CDS.2756, ERR1022430.contigs.RAST.CDS.3844, ERR1022430.contigs.RAST.CDS.3128, ERR1022430.contigs.RAST.CDS.4794, ERR1022430.contigs.RAST.CDS.4793, ERR1022430.contigs.RAST.CDS.775, ERR1022430.contigs.RAST.CDS.356, ERR1022430.contigs.RAST.CDS.1820, ERR1022430.contigs.RAST.CDS.2758, ERR1022430.contigs.RAST.CDS.3126, ERR1022430.contigs.RAST.CDS.3127, ERR1022430.contigs.RAST.CDS.3490

Subsystem: Phenylalanine metabolism